C_scindens_ATCC35704 (cumbof/muODE): ansatrienin biosynthesis
Organism: an organism or community that the file does not name
6 reactions and 2 genes.

- L-Alanine ⇌ D-Alanine in the cytosol. alanine racemase (EC 5.1.1.10, 5.1.1.1), encoded by CP036170_1_2872.
- L-Glutamine ⇌ D-Glutamine in the cytosol. glutamine racemase (EC 5.1.1.10, 5.1.1.12), encoded by CP036170_1_2872 or CP036170_1_3216.
- L-Serine ⇌ D-Serine in the cytosol. serine racemase (EC 5.1.1.10, 5.1.1.12), encoded by CP036170_1_2872 or CP036170_1_3216.
- Ornithine ⇌ D-Ornithine in the cytosol. ornithine racemase (EC 5.1.1.10, 5.1.1.12), encoded by CP036170_1_2872 or CP036170_1_3216.
- L-Cysteine ⇌ D-Cysteine in the cytosol. 2-Amino-3-mercaptopropionic acid racemase (EC 5.1.1.10, 5.1.1.12), encoded by CP036170_1_2872 or CP036170_1_3216.
- L-Amino acid ⇌ D-Amino acid in the cytosol. amino-acid racemase (EC 5.1.1.10, 5.1.1.12), encoded by CP036170_1_2872 or CP036170_1_3216.

Genes: CP036170_1_2872, CP036170_1_3216